Omega-6 fatty acid metabolism in Homo sapiens
Subsystem of Generic genome-scale metabolic model of Homo sapiens (QuantitativeBiology/ai-hackathon-humangem), a genome-scale metabolic model of Homo sapiens. It holds 59 reactions and 38 genes.

1. linoleoyl-CoA,ferrocytochrome b5:oxygen oxidoreductase (6,7 cis-dehydrogenating) (MAR02368), EC 1.14.19.3
   H+ + linoleoyl-CoA + NADPH + O2 → gamma-linolenoyl-CoA + 2 H2O + NADP+  (cytosol)
   Genes: FADS2 or FADS1 or FADS3

2. very-long-chain 3-oxoacyl-CoA synthase (gamma-linolenoyl-CoA) (MAR02371), EC 2.3.1.199
   gamma-linolenoyl-CoA + H+ + malonyl-CoA → 3-oxo-dihomo-gamma-linolenoyl-CoA + CO2 + CoA  (cytosol)
   Genes: ELOVL5 or ELOVL1 or ELOVL4 or ELOVL3 or ELOVL7 or ELOVL6 or ELOVL2
   Evidence: PMID 10970790, 10970790

3. 3-oxo-dihomo-gamma-linolenoyl-CoA reduction (MAR02374)
   3-oxo-dihomo-gamma-linolenoyl-CoA + H+ + NADPH → 3(S)-hydroxy-dihomo-gamma-linolenoyl-CoA + NADP+  (cytosol)

4. 3(S)-hydroxy-dihomo-gamma... to trans-2-cis,cis,cis-8,11,14... conversion (MAR02376)
   3(S)-hydroxy-dihomo-gamma-linolenoyl-CoA → H2O + trans-2-cis,cis,cis-8,11,14-eicosatetraenoyl-CoA  (cytosol)

5. very-long-chain enoyl-CoA reductase (MAR02378), EC 1.3.1.93
   H+ + NADPH + trans-2-cis,cis,cis-8,11,14-eicosatetraenoyl-CoA → dihomo-gamma-linolenoyl-CoA + NADP+  (cytosol)
   Genes: TECR or TECRL
   Evidence: PMID 10970790, 10970790

6. fatty acid desaturase (dihomo-gamma-linolenoyl-CoA) (MAR02380), EC 1.14.19.-
   dihomo-gamma-linolenoyl-CoA + H+ + NADPH + O2 → arachidonoyl-CoA + 2 H2O + NADP+  (cytosol)
   Genes: FADS2 or FADS1 or FADS3

7. very-long-chain 3-oxoacyl-CoA synthase (arachidonyl-CoA) (MAR02383), EC 2.3.1.199
   arachidonoyl-CoA + H+ + malonyl-CoA → 3-oxo-docosa-7,10,13,16-all-cis-tetraenoyl-CoA + CO2 + CoA  (cytosol)
   Genes: ELOVL5 or ELOVL1 or ELOVL4 or ELOVL3 or ELOVL7 or ELOVL6 or ELOVL2
   Evidence: PMID 10970790, 10970790

8. hydroxysteroid 17-beta dehydrogenase (MAR02387), EC 1.1.1.330
   3-oxo-docosa-7,10,13,16-all-cis-tetraenoyl-CoA + H+ + NADPH → 3(S)-hydroxy-docosa-7,10,13,16-all-cis-tetraenoyl-CoA + NADP+  (cytosol)
   Genes: HSD17B12
   Evidence: PMID 10970790, 10970790

9. very-long-chain (3R)-3-hydroxyacyl-CoA dehydratase (MAR02389), EC 4.2.1.134
   3(S)-hydroxy-docosa-7,10,13,16-all-cis-tetraenoyl-CoA → (2E,7Z,10Z,13Z,16Z)-docosapentaenoyl-CoA + H2O  (cytosol)
   Genes: HACD3 or HIGD2A or HACD1 or HACD4 or HACD2
   Evidence: PMID 10970790, 10970790

10. (2E,7Z,10Z,13Z,16Z)-docosapentaenoyl-CoA reduction (MAR02391)
   (2E,7Z,10Z,13Z,16Z)-docosapentaenoyl-CoA + H+ + NADPH → (7Z,10Z,13Z,16Z)-docosatetraenoyl-CoA + NADP+  (cytosol)

11. (7Z,10Z,13Z,16Z)-docosatetraenoyl-CoA hydroxylation (MAR02393)
   (7Z,10Z,13Z,16Z)-docosatetraenoyl-CoA + H+ + NADPH + O2 → (4Z,7Z,10Z,13Z,16Z)-docosapentaenoyl-CoA + 2 H2O + NADP+  (cytosol)

12. very-long-chain 3-oxoacyl-CoA synthase ((7Z,10Z,13Z,16Z)-docosatetraenoyl-CoA) (MAR02395), EC 2.3.1.199
   (7Z,10Z,13Z,16Z)-docosatetraenoyl-CoA + H+ + malonyl-CoA → 3-oxo-tetracosa-9,12,15,18-all-cis-tetraenoyl-CoA + CO2 + CoA  (cytosol)
   Genes: ELOVL5 or ELOVL1 or ELOVL4 or ELOVL3 or ELOVL7 or ELOVL6 or ELOVL2

13. hydroxysteroid 17-beta dehydrogenase (MAR02397), EC 1.1.1.330
   3-oxo-tetracosa-9,12,15,18-all-cis-tetraenoyl-CoA + H+ + NADPH → 3(S)-hydroxy-tetracosa-12,15,18,21-all-cis-tetraenoyl-CoA + NADP+  (cytosol)
   Genes: HSD17B12
   Evidence: PMID 10970790, 10970790

14. very-long-chain (3R)-3-hydroxyacyl-CoA dehydratase (MAR02399), EC 4.2.1.134
   3(S)-hydroxy-tetracosa-12,15,18,21-all-cis-tetraenoyl-CoA → 2-trans-9,12,15,18-all-cis-tetracosapentaenoyl-CoA + H2O  (cytosol)
   Genes: HACD3 or HIGD2A or HACD1 or HACD4 or HACD2
   Evidence: PMID 10970790, 10970790

15. very-long-chain enoyl-CoA reductase (MAR02401), EC 1.3.1.93
   2-trans-9,12,15,18-all-cis-tetracosapentaenoyl-CoA + H+ + NADPH → (9Z,12Z,15Z,18Z)-tetracosatetraenoyl-CoA + NADP+  (cytosol)
   Genes: TECR or TECRL
   Evidence: PMID 10970790, 10970790, 10970790

16. (9Z,12Z,15Z,18Z)-tetracosatetraenoyl-CoA hydroxylation (MAR02403)
   (9Z,12Z,15Z,18Z)-tetracosatetraenoyl-CoA + H+ + NADPH + O2 → (6Z,9Z,12Z,15Z,18Z)-tetracosapentaenoyl-CoA + 2 H2O + NADP+  (cytosol)

17. very-long-chain 3-oxoacyl-CoA synthase (dihomo-gamma-linolenoyl-CoA) (MAR02415), EC 2.3.1.199
   dihomo-gamma-linolenoyl-CoA + H+ + malonyl-CoA → 3-oxo-docosa-cis,cis,cis-10,13,16-trienoyl-CoA + CO2 + CoA  (cytosol)
   Genes: ELOVL5 or ELOVL1 or ELOVL4 or ELOVL3 or ELOVL7 or ELOVL6 or ELOVL2
   Evidence: PMID 10970790, 10970790

18. hydroxysteroid 17-beta dehydrogenase (MAR02417), EC 1.1.1.330
   3-oxo-docosa-cis,cis,cis-10,13,16-trienoyl-CoA + H+ + NADPH → 3(S)-hydroxy-10,13,16-all-cis-docosatrienoyl-CoA + NADP+  (cytosol)
   Genes: HSD17B12
   Evidence: PMID 10970790, 10970790

19. very-long-chain (3R)-3-hydroxyacyl-CoA dehydratase (MAR02419), EC 4.2.1.134
   3(S)-hydroxy-10,13,16-all-cis-docosatrienoyl-CoA → H2O + trans,cis,cis,cis-2,10,13,16-docosatetraenoyl-CoA  (cytosol)
   Genes: HACD3 or HIGD2A or HACD1 or HACD4 or HACD2
   Evidence: PMID 10970790, 10970790

20. very-long-chain enoyl-CoA reductase (MAR02421), EC 1.3.1.93
   H+ + NADPH + trans,cis,cis,cis-2,10,13,16-docosatetraenoyl-CoA → 10,13,16-docosatrienoyl-CoA + NADP+  (cytosol)
   Genes: TECR or TECRL
   Evidence: PMID 10970790, 10970790

21. acyl-CoA oxidase ((6Z,9Z,12Z,15Z,18Z)-tetracosapentaenoyl-CoA) (MAR02408), EC 1.3.3.6
   (6Z,9Z,12Z,15Z,18Z)-tetracosapentaenoyl-CoA + FAD → FADH2 + trans-2-all-cis-6,9,12,15,18-tetracosahexaenoyl-CoA  (peroxisome)
   Genes: ACOX3 or ACOX1
   Evidence: PMID 11734209, 11734209

22. enoyl-CoA hydratase (trans-2-all-cis-6,9,12,15,18-tetracosahexaenoyl-CoA) (MAR02409), EC 4.2.1.17
   H2O + trans-2-all-cis-6,9,12,15,18-tetracosahexaenoyl-CoA → 3(S)-hydroxy-tetracosa-6,9,12,15,18-all-cis-pentaenoyl-CoA  (peroxisome)
   Genes: HADHA and EHHADH and ECI1 and ECI2
   Evidence: PMID 11734209, 11734209

23. 3-hydroxyacyl-CoA dehydrogenase (3(S)-hydroxy-tetracosa...) (MAR02410), EC 1.1.1.35, 1.1.1.211
   3(S)-hydroxy-tetracosa-6,9,12,15,18-all-cis-pentaenoyl-CoA + NAD+ → 3-oxo-all-cis-6,9,12,15,18-tetracosapentaenoyl-CoA + H+ + NADH  (peroxisome)
   Genes: ACAA1 and EHHADH and HSD17B4
   Evidence: PMID 11734209, 11734209

24. (4Z,7Z,10Z,13Z,16Z)-docosapentaenoyl-CoA:acetyl-CoA C-acyltransferase (MAR02411), EC 2.3.1.16
   3-oxo-all-cis-6,9,12,15,18-tetracosapentaenoyl-CoA + CoA → (4Z,7Z,10Z,13Z,16Z)-docosapentaenoyl-CoA + acetyl-CoA  (peroxisome)
   Genes: ACAA1 and MYO5B
   Evidence: PMID 11734209, 11734209

25. acetyl-CoA C-acyltransferase ((4Z,7Z,10Z)-hexadecatrienoyl-CoA) (MAR03469), EC 2.3.1.16
   (4Z,7Z,10Z)-hexadecatrienoyl-CoA + acetyl-CoA ⇌ 3-oxo-(6Z,9Z,12Z)-octadecatrienoyl-CoA + CoA  (peroxisome)
   Genes: ACAA1 and MYO5B
   Evidence: PMID 10407780, 7775433

26. 3-hydroxyacyl-CoA dehydrogenase (3(S)-hydroxy-(6Z,9Z,12Z)-octadecatrienoyl-CoA) (MAR03468), EC 1.1.1.35, 1.1.1.211
   3(S)-hydroxy-(6Z,9Z,12Z)-octadecatrienoyl-CoA + NAD+ ⇌ 3-oxo-(6Z,9Z,12Z)-octadecatrienoyl-CoA + H+ + NADH  (peroxisome)
   Genes: ACAA1 and EHHADH and HSD17B4
   Evidence: PMID 10407780, 7775433

27. very-long-chain 3-oxoacyl-CoA synthase (linoleoyl-CoA) (MAR02423), EC 2.3.1.199
   H+ + linoleoyl-CoA + malonyl-CoA → 3-oxoeicosa-cis,cis-11,14-dienoyl-CoA + CO2 + CoA  (cytosol)
   Genes: ELOVL5 or ELOVL1 or ELOVL4 or ELOVL3 or ELOVL7 or ELOVL6 or ELOVL2
   Evidence: PMID 10970790, 10970790

28. hydroxysteroid 17-beta dehydrogenase (3-oxoeicosa-cis,cis-11,14-dienoyl-CoA) (MAR02426), EC 1.1.1.330
   3-oxoeicosa-cis,cis-11,14-dienoyl-CoA + H+ + NADPH → (3S)-hydroxy-eicosa-cis,cis-11,14-dienoyl-CoA + NADP+  (cytosol)
   Genes: HSD17B12
   Evidence: PMID 10970790, 10970790

29. very-long-chain (3R)-3-hydroxyacyl-CoA dehydratase (MAR02428), EC 4.2.1.134
   (3S)-hydroxy-eicosa-cis,cis-11,14-dienoyl-CoA → H2O + trans,cis,cis-2,11,14-eicosatrienoyl-CoA  (cytosol)
   Genes: HACD3 or HIGD2A or HACD1 or HACD4 or HACD2
   Evidence: PMID 10970790, 10970790

30. very-long-chain enoyl-CoA reductase (trans,cis,cis-2,11,14-eicosatrienoyl-CoA) (MAR02430), EC 1.3.1.93
   H+ + NADPH + trans,cis,cis-2,11,14-eicosatrienoyl-CoA → (11Z,14Z)-eicosadienoyl-CoA + NADP+  (cytosol)
   Genes: TECR or TECRL
   Evidence: PMID 10970790, 10970790

31. very-long-chain 3-oxoacyl-CoA synthase ((11Z,14Z)-eicosadienoyl-CoA) (MAR02433), EC 2.3.1.199
   (11Z,14Z)-eicosadienoyl-CoA + H+ + malonyl-CoA → 3-oxodocasa-cis,cis-13,16-dienoyl-CoA + CO2 + CoA  (cytosol)
   Genes: ELOVL5 or ELOVL1 or ELOVL4 or ELOVL3 or ELOVL7 or ELOVL6 or ELOVL2
   Evidence: PMID 10970790, 10970790

32. hydroxysteroid 17-beta dehydrogenase (3-oxodocasa-cis,cis-13,16-dienoyl-CoA) (MAR02434), EC 1.1.1.330
   3-oxodocasa-cis,cis-13,16-dienoyl-CoA + H+ + NADPH → (3S)-hydroxy-docasa-cis,cis-13,16-dienoyl-CoA + NADP+  (cytosol)
   Genes: HSD17B12
   Evidence: PMID 10970790, 10970790

33. very-long-chain (3R)-3-hydroxyacyl-CoA dehydratase (MAR02435), EC 4.2.1.134
   (3S)-hydroxy-docasa-cis,cis-13,16-dienoyl-CoA → H2O + trans,cis,cis-2,13,16-docasatrienoyl-CoA  (cytosol)
   Genes: HACD3 or HIGD2A or HACD1 or HACD4 or HACD2
   Evidence: PMID 10970790, 10970790

34. very-long-chain enoyl-CoA reductase (trans,cis,cis-2,13,16-docasatrienoyl-CoA) (MAR02436), EC 1.3.1.93
   H+ + NADPH + trans,cis,cis-2,13,16-docasatrienoyl-CoA → (13Z,16Z)-docosadienoyl-CoA + NADP+  (cytosol)
   Genes: TECR or TECRL
   Evidence: PMID 10970790, 10970790

35. medium-chain acyl-CoA dehydrogenase (arachidonyl-CoA) (MAR03444), EC 1.3.8.7, 1.3.8.8, 1.3.8.9, 1.3.99.-
   arachidonoyl-CoA + FAD → 2-trans-cis,cis,cis,cis-4,8,11,14-eicosapentaenoyl-CoA + FADH2  (mitochondria)
   Genes: ACADVL or ACADL or ACADM or ACAD9
   Evidence: PMID 10407780, 7775433

36. enoyl-CoA delta isomerase (MAR03445), EC 5.3.3.8
   2-trans-cis,cis,cis,cis-4,8,11,14-eicosapentaenoyl-CoA → trans-3-cis-5,8,11,14-eicosapentaenoyl-CoA  (mitochondria)
   Genes: ECI1 or ECI2
   Evidence: PMID 7775433, 10407780, 7775433, 10407780

37. 2,4-dienoyl-CoA reductase (MAR03446), EC 1.3.1.34
   2-trans-cis,cis,cis,cis-4,8,11,14-eicosapentaenoyl-CoA + H+ + NADPH → NADP+ + trans-3-cis-8,11,14-eicosatetraenoyl-CoA  (mitochondria)
   Genes: DECR1
   Evidence: PMID 10407780, 7775433

38. Delta(3)-Delta(2)-enoyl-CoA isomerase (trans-3-cis-8,11,14-eicosatetraenoyl-CoA) (MAR03447), EC 5.3.3.8, 5.3.3.-
   trans-3-cis-8,11,14-eicosatetraenoyl-CoA → trans-2-cis,cis,cis-8,11,14-eicosatetraenoyl-CoA  (mitochondria)
   Genes: ECH1 or ECI1 or ECI2
   Evidence: PMID 10407780, 7775433

39. hydroxyacyl-CoA dehydrogenase trifunctional multienzyme complex (MAR03449), EC 4.2.1.17
   H2O + trans-2-cis,cis,cis-8,11,14-eicosatetraenoyl-CoA → 3(S)-hydroxy-dihomo-gamma-linolenoyl-CoA  (mitochondria)
   Genes: HADHA
   Evidence: PMID 7775433, 10407780, 10970790, 10970790

40. 3-hydroxyacyl-CoA dehydrogenase (3(S)-hydroxy-dihomo-gamma-linolenoyl-CoA) (MAR03450), EC 1.1.1.35, 1.1.1.211
   3(S)-hydroxy-dihomo-gamma-linolenoyl-CoA + NAD+ → 3-oxo-dihomo-gamma-linolenoyl-CoA + H+ + NADH  (mitochondria)
   Genes: HSD17B10 and HADHA and HADH
   Evidence: PMID 7775433, 10407780, 10970790, 10970790

41. medium-chain acyl-CoA dehydrogenase (dihomo-gamma-linolenoyl-CoA) (MAR03448), EC 1.3.8.7, 1.3.8.8, 1.3.8.9, 1.3.99.-
   dihomo-gamma-linolenoyl-CoA + FAD → FADH2 + trans-2-cis,cis,cis-8,11,14-eicosatetraenoyl-CoA  (mitochondria)
   Genes: ACADVL or ACADL or ACADM or ACAD9

42. medium-chain acyl-CoA dehydrogenase (gamma-linolenoyl-CoA) (MAR03452), EC 1.3.8.7, 1.3.8.8, 1.3.8.9, 1.3.99.-
   FAD + gamma-linolenoyl-CoA → (2E,6Z,9Z,12Z)-octadecatetraenoyl-CoA + FADH2  (mitochondria)
   Genes: ACADVL or ACADL or ACADM or ACAD9
   Evidence: PMID 10407780, 7775433

43. hydroxyacyl-CoA dehydrogenase trifunctional multienzyme complex (MAR03453), EC 4.2.1.17
   (2E,6Z,9Z,12Z)-octadecatetraenoyl-CoA + H2O → 3(S)-hydroxy-(6Z,9Z,12Z)-octadecatrienoyl-CoA  (mitochondria)
   Genes: HADHA
   Evidence: PMID 10407780, 7775433

44. 3-hydroxyacyl-CoA dehydrogenase (3(S)-hydroxy-(6Z,9Z,12Z)-octadecatrienoyl-CoA) (MAR03454), EC 1.1.1.35, 1.1.1.211
   3(S)-hydroxy-(6Z,9Z,12Z)-octadecatrienoyl-CoA + NAD+ ⇌ 3-oxo-(6Z,9Z,12Z)-octadecatrienoyl-CoA + H+ + NADH  (mitochondria)
   Genes: HSD17B10 and HADHA and HADH
   Evidence: PMID 10407780, 7775433

45. acetyl-CoA C-acyltransferase ((4Z,7Z,10Z)-hexadecatrienoyl-CoA) (MAR03455), EC 2.3.1.16, 1.1.1.211
   (4Z,7Z,10Z)-hexadecatrienoyl-CoA + acetyl-CoA ⇌ 3-oxo-(6Z,9Z,12Z)-octadecatrienoyl-CoA + CoA  (mitochondria)
   Genes: HADHA and HADHB and ACAA2
   Evidence: PMID 10407780, 7775433

46. medium-chain acyl-CoA dehydrogenase ((4Z,7Z,10Z)-hexadecatrienoyl-CoA) (MAR03456), EC 1.3.8.7, 1.3.8.8, 1.3.8.9, 1.3.99.-
   (4Z,7Z,10Z)-hexadecatrienoyl-CoA + O2 → (2E,4Z,7Z,10Z)-hexadecatetraenoyl-CoA + H2O2  (mitochondria)
   Genes: ACADVL or ACADL or ACADM or ACAD9
   Evidence: PMID 10407780, 7775433

47. 2,4-dienoyl-CoA reductase ((2E,4Z,7Z,10Z)-hexadecatetraenoyl-CoA) (MAR03457), EC 1.3.1.34
   (2E,4Z,7Z,10Z)-hexadecatetraenoyl-CoA + H+ + NADPH ⇌ (3Z,7Z,10Z)-hexadecatrienoyl-CoA + NADP+  (mitochondria)
   Genes: DECR1
   Evidence: PMID 10407780, 7775433

48. Delta(3)-Delta(2)-enoyl-CoA isomerase ((3Z,7Z,10Z)-hexadecatrienoyl-CoA) (MAR03458), EC 5.3.3.8
   (3Z,7Z,10Z)-hexadecatrienoyl-CoA → trans,cis,cis-2,7,10-hexadecatrienoyl-CoA  (mitochondria)
   Genes: ECI1 or ECI2
   Evidence: PMID 10407780, 7775433

49. acyl-CoA oxidase (arachidonyl-CoA) (MAR03459), EC 1.3.3.6
   arachidonoyl-CoA + FAD → 2-trans-cis,cis,cis,cis-4,8,11,14-eicosapentaenoyl-CoA + FADH2  (peroxisome)
   Genes: ACOX3 or ACOX1
   Evidence: PMID 10407780, 7775433

50. Delta(3)-Delta(2)-enoyl-CoA isomerase (MAR03460), EC 5.3.3.8
   2-trans-cis,cis,cis,cis-4,8,11,14-eicosapentaenoyl-CoA → trans-3-cis-5,8,11,14-eicosapentaenoyl-CoA  (peroxisome)
   Genes: HADHA and EHHADH and ECI1 and ECI2
   Evidence: PMID 7775433, 10407780, 7775433, 10407780

51. 2,4-dienoyl-CoA reductase (MAR03461), EC 1.3.1.34
   2-trans-cis,cis,cis,cis-4,8,11,14-eicosapentaenoyl-CoA + H+ + NADPH → NADP+ + trans-3-cis-8,11,14-eicosatetraenoyl-CoA  (peroxisome)
   Genes: DECR2
   Evidence: PMID 10407780, 7775433

52. Delta(3)-Delta(2)-enoyl-CoA isomerase (trans-3-cis-8,11,14-eicosatetraenoyl-CoA) (MAR03462), EC 5.3.3.8
   trans-3-cis-8,11,14-eicosatetraenoyl-CoA → trans-2-cis,cis,cis-8,11,14-eicosatetraenoyl-CoA  (peroxisome)
   Genes: HADHA and EHHADH and ECI1 and ECI2
   Evidence: PMID 10407780, 7775433

53. enoyl-CoA hydratase (trans-2-cis,cis,cis-8,11,14-eicosatetraenoyl-CoA) (MAR03463), EC 4.2.1.17
   H2O + trans-2-cis,cis,cis-8,11,14-eicosatetraenoyl-CoA → 3(S)-hydroxy-dihomo-gamma-linolenoyl-CoA  (peroxisome)
   Genes: HADHA and EHHADH and ECI1 and ECI2
   Evidence: PMID 7775433, 10407780, 10970790, 10970790

54. 3-hydroxyacyl-CoA dehydrogenase (3(S)-hydroxy-dihomo-gamma-linolenoyl-CoA) (MAR03464), EC 1.1.1.35, 1.1.1.211
   3(S)-hydroxy-dihomo-gamma-linolenoyl-CoA + NAD+ → 3-oxo-dihomo-gamma-linolenoyl-CoA + H+ + NADH  (peroxisome)
   Genes: ACAA1 and EHHADH and HSD17B4
   Evidence: PMID 7775433, 10407780, 10970790, 10970790

55. acyl-CoA oxidase (gamma-linolenoyl-CoA) (MAR03466), EC 1.3.3.6
   FAD + gamma-linolenoyl-CoA → (2E,6Z,9Z,12Z)-octadecatetraenoyl-CoA + FADH2  (peroxisome)
   Genes: ACOX3 or ACOX1
   Evidence: PMID 10407780, 7775433

56. enoyl-CoA hydratase ((2E,6Z,9Z,12Z)-octadecatetraenoyl-CoA) (MAR03467), EC 4.2.1.17
   (2E,6Z,9Z,12Z)-octadecatetraenoyl-CoA + H2O → 3(S)-hydroxy-(6Z,9Z,12Z)-octadecatrienoyl-CoA  (peroxisome)
   Genes: HADHA and EHHADH and ECI1 and ECI2
   Evidence: PMID 10407780, 7775433

57. acyl-CoA oxidase ((4Z,7Z,10Z)-hexadecatrienoyl-CoA) (MAR03470), EC 1.3.3.6
   (4Z,7Z,10Z)-hexadecatrienoyl-CoA + FAD → (2E,4Z,7Z,10Z)-hexadecatetraenoyl-CoA + FADH2  (peroxisome)
   Genes: ACOX3 or ACOX1
   Evidence: PMID 10407780, 7775433

58. 2,4-dienoyl-CoA reductase ((2E,4Z,7Z,10Z)-hexadecatetraenoyl-CoA) (MAR03471), EC 1.3.1.34
   (2E,4Z,7Z,10Z)-hexadecatetraenoyl-CoA + H+ + NADPH ⇌ (3Z,7Z,10Z)-hexadecatrienoyl-CoA + NADP+  (peroxisome)
   Genes: DECR2
   Evidence: PMID 10407780, 7775433

59. Delta(3)-Delta(2)-enoyl-CoA isomerase ((3Z,7Z,10Z)-hexadecatrienoyl-CoA) (MAR03472), EC 5.3.3.8
   (3Z,7Z,10Z)-hexadecatrienoyl-CoA → trans,cis,cis-2,7,10-hexadecatrienoyl-CoA  (peroxisome)
   Genes: HADHA and EHHADH and ECI1 and ECI2
   Evidence: PMID 10407780, 7775433